Pathway: 2-Oxocarboxylic acid metabolism - Gemella morbillorum
KEGG pathway gmo01210
Organism: Gemella morbillorum (Prokaryotes > Bacteria > Bacilli > Gemella)
Projected from a reference pathway through KEGG orthologs, so not all of it need apply to this organism.
Class: Pathway map

2-Oxocarboxylic acids, also called 2-oxo acids and alpha-keto acids, are the most elementary set of metabolites that includes pyruvate (2-oxopropanoate), 2-oxobutanoate, oxaloacetate (2-oxosuccinate) and 2-oxoglutarate. This diagram illustrates the architecture of chain extension and modification reaction modules for 2-oxocarboxylic acids. The chain extension module RM001 is a tricarboxylic pathway where acetyl-CoA derived carbon is used to extend the chain length by one. The chain modification modules RM002 (including RM032) and RM033, together with a reductive amination step (RC00006 or RC00036), generate basic and branched-chain amino acids, respectively. The modification module RM030 is used in the biosynthesis of glucosinolates, a class of plant secondary metabolites, for conversion to oxime followed by addition of thio-glucose moiety. Furthermore, the chain extension from 2-oxoadipate to 2-oxosuberate is followed by coenzyme B biosynthesis in methonogenic archaea.

Reactions:
- 3-Methyl-2-oxobutanoic acid <=> L-Valine. L-Valine + 2-Oxoglutarate <=> 3-Methyl-2-oxobutanoic acid + L-Glutamate (R01214, EC 2.6.1.42). Catalysed by branched-chain amino acid aminotransferase: ilvK (NCTC11323_00707).
- (S)-3-Methyl-2-oxopentanoic acid <=> L-Isoleucine. L-Isoleucine + 2-Oxoglutarate <=> (S)-3-Methyl-2-oxopentanoic acid + L-Glutamate (R02199, EC 2.6.1.42). Catalysed by branched-chain amino acid aminotransferase: ilvK.
- L-Aspartate => 4-Phospho-L-aspartate. ATP + L-Aspartate <=> ADP + 4-Phospho-L-aspartate (R00480, EC 2.7.2.4). Catalysed by aspartate kinase: thrA (NCTC11323_00300).
- 4-Phospho-L-aspartate => L-Aspartate 4-semialdehyde. L-Aspartate 4-semialdehyde + Orthophosphate + NADP+ <=> 4-Phospho-L-aspartate + NADPH + H+ (R02291, EC 1.2.1.11). Catalysed by aspartate-semialdehyde dehydrogenase: asd (NCTC11323_00296).
- Links 2-Oxoglutarate + L-Phenylalanine and L-Glutamate + Phenylpyruvate. L-Phenylalanine + 2-Oxoglutarate <=> Phenylpyruvate + L-Glutamate (R00694, EC 2.6.1.1). Catalysed by aspartate aminotransferase: patA (NCTC11323_00845).
- Links 2-Oxoglutarate + L-Tyrosine and L-Glutamate + 3-(4-Hydroxyphenyl)pyruvate. L-Tyrosine + 2-Oxoglutarate <=> 3-(4-Hydroxyphenyl)pyruvate + L-Glutamate (R00734, EC 2.6.1.1). Catalysed by aspartate aminotransferase: patA.
- 2-Oxoglutarate => Succinyl-CoA. 2 Reduced ferredoxin + Succinyl-CoA + CO2 + 2 H+ <=> 2 Oxidized ferredoxin + 2-Oxoglutarate + CoA (R01197, EC 1.2.7.11, 1.2.7.3). Catalysed by 2-oxoglutarate/2-oxoacid ferredoxin oxidoreductase subunit alpha: NCTC11323_00409; 2-oxoglutarate/2-oxoacid ferredoxin oxidoreductase subunit beta: porB (NCTC11323_00410).
- 2-Oxoglutarate => Succinyl-CoA. 2-Oxoglutarate + CoA + NAD+ <=> Succinyl-CoA + CO2 + NADH + H+ (R08549, EC 1.2.1.105). Catalysed by dihydrolipoyl dehydrogenase: NCTC11323_01401.
- 2-Oxoadipate => Glutaryl-CoA. 2-Oxoadipate + CoA + NAD+ <=> Glutaryl-CoA + CO2 + NADH + H+ (R01933, EC 1.2.1.-). Catalysed by dihydrolipoyl dehydrogenase: NCTC11323_01401.
- Pyruvate => Acetyl-CoA. Pyruvate + CoA + NAD+ <=> Acetyl-CoA + CO2 + NADH + H+ (R00209, EC 1.2.1.104). Catalysed by pyruvate dehydrogenase E1 component subunit alpha: acoA (NCTC11323_01404); pyruvate dehydrogenase E1 component subunit beta: pdhB (NCTC11323_01403); dihydrolipoyl dehydrogenase: NCTC11323_01401; pyruvate dehydrogenase E2 component (dihydrolipoyllysine-residue acetyltransferase): pdhC (NCTC11323_01402).
- Pyruvate => Acetyl-CoA. 2 Reduced ferredoxin + Acetyl-CoA + CO2 + 2 H+ <=> 2 Oxidized ferredoxin + Pyruvate + CoA (R01196, EC 1.2.7.11). Catalysed by 2-oxoglutarate/2-oxoacid ferredoxin oxidoreductase subunit alpha: NCTC11323_00409; 2-oxoglutarate/2-oxoacid ferredoxin oxidoreductase subunit beta: porB.
- 3-Methyl-2-oxobutanoic acid => 2-Methylpropanoyl-CoA. 3-Methyl-2-oxobutanoic acid + CoA + NAD+ <=> 2-Methylpropanoyl-CoA + CO2 + NADH + H+ (R01210, EC 1.2.1.25). Catalysed by dihydrolipoyl dehydrogenase: NCTC11323_01401.
- 2-Oxobutanoate <=> (S)-2-Aminobutanoate. (S)-2-Aminobutanoate + 2-Oxoglutarate <=> 2-Oxobutanoate + L-Glutamate (R10991, EC 2.6.1.42). Catalysed by branched-chain amino acid aminotransferase: ilvK.
- (S)-3-Methyl-2-oxopentanoic acid => (S)-2-Methylbutanoyl-CoA. (S)-3-Methyl-2-oxopentanoic acid + CoA + NAD+ <=> (S)-2-Methylbutanoyl-CoA + CO2 + NADH + H+ (R03171, EC 1.2.1.25). Catalysed by dihydrolipoyl dehydrogenase: NCTC11323_01401.
- Oxaloacetate <=> L-Aspartate. L-Aspartate + 2-Oxoglutarate <=> Oxaloacetate + L-Glutamate (R00355, EC 2.6.1.1). Catalysed by aspartate aminotransferase: patA.
- 4-Methyl-2-oxopentanoate <=> L-Leucine. L-Leucine + 2-Oxoglutarate <=> 4-Methyl-2-oxopentanoate + L-Glutamate (R01090, EC 2.6.1.42). Catalysed by branched-chain amino acid aminotransferase: ilvK.
- 4-Methyl-2-oxopentanoate => 3-Methylbutanoyl-CoA. 4-Methyl-2-oxopentanoate + CoA + NAD+ <=> 3-Methylbutanoyl-CoA + CO2 + NADH + H+ (R01651, EC 1.2.1.25). Catalysed by dihydrolipoyl dehydrogenase: NCTC11323_01401.
- Links 2-Oxo-5-methylthiopentanoic acid and Homomethionine. 2-Oxo-5-methylthiopentanoic acid + L-Amino acid <=> Homomethionine + 2-Oxo acid (R08622, EC 2.6.1.-). Catalysed by branched-chain amino acid aminotransferase: ilvK.
- Links 2-Oxo-6-methylthiohexanoic acid and Dihomomethionine. 2-Oxo-6-methylthiohexanoic acid + L-Amino acid <=> Dihomomethionine + 2-Oxo acid (R08626, EC 2.6.1.-). Catalysed by branched-chain amino acid aminotransferase: ilvK.

Modules complete in this genome:
- Pyruvate oxidation, pyruvate => acetyl-CoA (M00307)
